Biotin metabolism in Gemmatimonas aurantiaca (strain T-27 / DSM 14586 / JCM 11422 / NBRC 100505)
Subsystem of Path2Models BMID000000140694, a genome-scale metabolic model of Gemmatimonas aurantiaca (strain T-27 / DSM 14586 / JCM 11422 / NBRC 100505). It holds 14 reactions and 18 genes.
The model assigns no subsystems; reactions are grouped by the KEGG pathway of their KEGG reaction, so a group may be only a fragment of its pathway. Arrows are two-way because the pipeline did not curate directions.

1. Biotinyl-5'-AMP:apo-[carboxylase] ligase (AMP-forming) (MNXR48741_i), EC 6.3.4.10, 6.3.4.11, 6.3.4.15, 6.3.4.9
   H(+) + AMP + Holo-[carboxylase] ⇌ biotinyl-5'-AMP + Apo-[carboxylase]  (intracellular)
   Genes: GAU_1534

2. biotin:CoA ligase (AMP-forming) (MNXR934_i), EC 6.2.1.11, 6.3.4.10, 6.3.4.11, 6.3.4.15, 6.3.4.9
   H(+) + ATP + biotin ⇌ diphosphate(3-) + biotinyl-5'-AMP  (intracellular)
   Genes: GAU_1534

3. 6-Carboxyhyxanoate:CoA ligase (AMP-forming) (MNXR1141_i), EC 6.2.1.14
   diphosphate(3-) + AMP + pimeloyl-CoA(5-) ⇌ CoA + pimelate(2-) + ATP  (intracellular)
   Genes: MetaCyc_GI3W_2893_MONOMER

4. dethiobiotin:sulfur sulfurtransferase (MNXR59220_i), EC 2.8.1.6
   2 H(+) + dethiobiotin(1-) + 2 S-adenosyl-L-methionine + 2 e(-) + a sulfur acceptor ⇌ biotin + 2 5'-deoxyadenosine + 2 L-methionine zwitterion  (intracellular)
   Genes: GAU_2843

5. 7,8-Diaminononanoate:carbon-dioxide cyclo-ligase (MNXR1455_i), EC 6.3.3.3
   3 H(+) + dethiobiotin(1-) + ADP + phosphate ⇌ 7,8-diaminononanoate cation + CO(2) + ATP  (intracellular)
   Genes: GAU_2842 or MetaCyc_GI3W_2895_MONOMER

6. 6-Carboxyhexanoyl-CoA:L-alanine C-carboxyhexanoyltransferase (decarboxylating) (MNXR733_i), EC 2.3.1.47
   H(+) + L-alanine zwitterion + pimeloyl-CoA(5-) ⇌ 8-amino-7-oxononanoic acid zwitterion + CoA + CO(2)  (intracellular)
   Genes: GAU_2840 or MetaCyc_GI3W_2893_MONOMER

7. S-Adenosyl-L-methionine:8-amino-7-oxononanoate aminotransferase (MNXR700_i), EC 2.6.1.62
   8-amino-7-oxononanoic acid zwitterion + S-adenosyl-L-methionine ⇌ 7,8-diaminononanoate cation + S-adenosyl-4-methylthio-2-oxobutanoate  (intracellular)
   Genes: GAU_2841 or MetaCyc_GI3W_2894_MONOMER

8. RXN-11484.c (MNXR61376_i), EC 2.3.1.47
   8-amino-7-oxononanoic acid zwitterion + CO(2) + holo-[acyl-carrier protein] ⇌ Pimelyl-[acyl-carrier protein] + L-alanine zwitterion  (intracellular)
   Genes: GAU_2840

9. glutaryl-[acp]-methyl-ester:malonyl-[acyl-carrier protein] C-acyltransferase (decarboxylating) (MNXR61371_i), EC 2.3.1.179, 2.3.1.41
   CO(2) + holo-[acyl-carrier protein] + 3-Ketopimeloyl-[acp] methyl ester ⇌ carboxyacetyl-[acyl-carrier protein] + Glutaryl-[acp] methyl ester  (intracellular)
   Genes: GAU_1635 or GAU_2591 or GAU_3532

10. glutaryl-[acp]-methyl-ester:NADP+ oxidoreductase (MNXR61370_i), EC 1.3.1.10
   H(+) + NADPH + Enoylglutaryl-[acp] methyl ester ⇌ NADP(+) + Glutaryl-[acp] methyl ester  (intracellular)
   Genes: GAU_3591

11. 3-hydroxyglutaryl-[acp]-methyl-ester:NADP+ oxidoreductase (MNXR61368_i), EC 1.1.1.100
   H(+) + NADPH + 3-Ketoglutaryl-[acp] methyl ester ⇌ NADP(+) + 3-Hydroxyglutaryl-[acp] methyl ester  (intracellular)
   Genes: GAU_0289 or GAU_1637 or GAU_1912 or GAU_2097 or GAU_3708 or GAU_3739

12. 3-hydroxypimeloyl-[acp]-methyl-ester:NADP+ oxidoreductase (MNXR61372_i), EC 1.1.1.100
   H(+) + NADPH + 3-Ketopimeloyl-[acp] methyl ester ⇌ NADP(+) + 3-Hydroxypimeloyl-[acp] methyl ester  (intracellular)
   Genes: GAU_0289 or GAU_1637 or GAU_1912 or GAU_2097 or GAU_3708 or GAU_3739

13. pimelyl-[acyl-carrier protein]-methyl-ester:NADP+ oxidoreductase (MNXR61374_i), EC 1.3.1.10
   H(+) + NADPH + Enoylpimeloyl-[acp] methyl ester ⇌ Pimelyl-[acyl-carrier protein] methyl ester + NADP(+)  (intracellular)
   Genes: GAU_3591

14. malonyl-[acyl-carrier protein]-methyl-ester:malonyl-[acyl-carrier protein] C-acyltransferase (MNXR61367_i), EC 2.3.1.179, 2.3.1.41
   CO(2) + holo-[acyl-carrier protein] + 3-Ketoglutaryl-[acp] methyl ester ⇌ carboxyacetyl-[acyl-carrier protein] + Malonyl-[acp] methyl ester  (intracellular)
   Genes: GAU_1635 or GAU_2591 or GAU_3532